One subsystem of Path2Models BMID000000140715, a genome-scale metabolic model of Mobiluncus curtisii (strain ATCC 43063 / DSM 2711 / V125): 25 reactions and 30 genes.
The model assigns no subsystems; reactions are grouped by the KEGG pathway of their KEGG reaction, so a group may be only a fragment of its pathway. Arrows are two-way because the pipeline did not curate directions.

1. oxalosuccinate carboxy-lyase (2-oxoglutarate-forming), EC 1.1.1.41, 1.1.1.42, 4.1.1.-
   H(+) + oxalatosuccinate(3-) <-> CO(2) + 2-oxoglutarate  (intracellular)
   Genes: HMPREF0573_RS00565 or MetaCyc_GH17_114_MONOMER

2. R00621, EC 1.2.4.2
   2 H(+) + 2-oxoglutarate + Thiamine diphosphate <-> CO(2) + 3-Carboxy-1-hydroxypropyl-ThPP  (intracellular)
   Genes: HMPREF0573_RS01905 or HMPREF0573_11605 or lpdA

3. R03316, EC 1.2.4.2
   [Dihydrolipoyllysine-residue succinyltransferase] S-succinyldihydrolipoyllysine + Thiamine diphosphate <-> 3-Carboxy-1-hydroxypropyl-ThPP + Enzyme N6-(lipoyl)lysine  (intracellular)
   Genes: HMPREF0573_RS01905 or HMPREF0573_11605 or lpdA

4. enzyme N6-(dihydrolipoyl)lysine:NAD+ oxidoreductase, EC 1.8.1.4
   H(+) + NADH(2-) + Enzyme N6-(lipoyl)lysine <-> dihydrolipoylprotein + NAD(+)  (intracellular)
   Genes: lpdA or HMPREF0573_RS01905 or HMPREF0573_11605 or HMPREF0573_RS03545 or HMPREF0573_RS03550 or HMPREF0573_RS03555

5. succinyl-CoA:enzyme N6-(dihydrolipoyl)lysine S-succinyltransferase, EC 2.3.1.61
   dihydrolipoylprotein + succinyl-CoA(5-) <-> CoA + [Dihydrolipoyllysine-residue succinyltransferase] S-succinyldihydrolipoyllysine  (intracellular)
   Genes: HMPREF0573_11605 or HMPREF0573_RS01905 or lpdA

6. acetyl-CoA:enzyme N6-(dihydrolipoyl)lysine S-acetyltransferase, EC 2.3.1.12
   dihydrolipoylprotein + acetyl-CoA(4-) <-> CoA + [Dihydrolipoyllysine-residue acetyltransferase] S-acetyldihydrolipoyllysine  (intracellular)
   Genes: lpdA or HMPREF0573_RS03545 or HMPREF0573_RS03550 or HMPREF0573_RS03555

7. R03270, EC 1.2.4.1
   H(+) + [Dihydrolipoyllysine-residue acetyltransferase] S-acetyldihydrolipoyllysine + Thiamine diphosphate <-> 2-Hydroxyethyl-ThPP + Enzyme N6-(lipoyl)lysine  (intracellular)
   Genes: lpdA or HMPREF0573_RS03545 or HMPREF0573_RS03550 or HMPREF0573_RS03555

8. pyruvate:thiamin diphosphate acetaldehydetransferase (decarboxylating), EC 1.2.4.1, 2.2.1.6, 4.1.1.1
   H(+) + H(+) + pyruvate + Thiamine diphosphate <-> CO(2) + 2-Hydroxyethyl-ThPP  (intracellular)
   Genes: HMPREF0573_RS07225 or ilvN or lpdA or HMPREF0573_RS03545 or HMPREF0573_RS03550 or HMPREF0573_RS03555

9. GTP:oxaloacetate carboxy-lyase (adding GTP;phosphoenolpyruvate-forming), EC 4.1.1.32
   H(+) + oxaloacetate + GTP <-> CO(2) + GDP(2-) + phosphoenolpyruvate  (intracellular)
   Genes: HMPREF0573_RS03950 or MetaCyc_GH17_833_MONOMER

10. ITP:oxaloacetate carboxy-lyase (adding ITP; phosphoenolpyruvate-forming), EC 4.1.1.32, 4.1.1.49
   H(+) + CO(2) + phosphoenolpyruvate + IDP <-> ITP(3-) + oxaloacetate  (intracellular)
   Genes: HMPREF0573_RS03950

11. Succinate:CoA ligase (IDP-forming), EC 6.2.1.4
   H(+) + phosphate + IDP + succinyl-CoA(5-) <-> CoA + succinate(2-) + ITP(3-)  (intracellular)
   Genes: sucD or sucC

12. Succinate:CoA ligase (ADP-forming), EC 6.2.1.4, 6.2.1.5
   ADP + phosphate + succinyl-CoA(5-) <-> CoA + succinate(2-) + ATP  (intracellular)
   Genes: sucD or sucC

13. Succinate:CoA ligase (GDP-forming), EC 6.2.1.4
   H(+) + CoA + succinate(2-) + GTP <-> GDP(2-) + phosphate + succinyl-CoA(5-)  (intracellular)
   Genes: sucD or sucC

14. 2-oxoglutarate:ferredoxin oxidoreductase (decarboxylating), EC 1.2.7.3
   2 H(+) + CO(2) + 2 reduced ferredoxin + succinyl-CoA(5-) <-> CoA + 2 oxidized ferredoxin + 2-oxoglutarate  (intracellular)
   Genes: HMPREF0573_RS01905 or HMPREF0573_11605 or lpdA

15. Isocitrate:NAD+ oxidoreductase (decarboxylating), EC 1.1.1.286, 1.1.1.41
   NAD(+) + isocitrate(3-) <-> NADH(2-) + CO(2) + 2-oxoglutarate  (intracellular)
   Genes: HMPREF0573_RS00565

16. pyruvate:ferredoxin 2-oxidoreductase (CoA-acetylating), EC 1.2.7.-, 1.2.7.1
   H(+) + CO(2) + reduced ferredoxin + acetyl-CoA(4-) <-> CoA + oxidized ferredoxin + pyruvate  (intracellular)
   Genes: HMPREF0573_RS03545 or HMPREF0573_RS03550 or HMPREF0573_RS03555 or HMPREF0573_RS01460 or lpdA or HMPREF0573_RS05550 or MetaCyc_GH17_749_MONOMER or MetaCyc_GH17_750_MONOMER or MetaCyc_GH17_751_MONOMER

17. ATP:oxaloacetate carboxy-lyase (transphosphorylating;phosphoenolpyruvate-forming), EC 4.1.1.49
   CO(2) + ADP + phosphoenolpyruvate <-> ATP + oxaloacetate  (intracellular)
   Genes: HMPREF0573_RS03950

18. acetyl-CoA:oxaloacetate C-acetyltransferase (thioester-hydrolysing), EC 2.3.3.1, 2.3.3.3, 4.1.3.7
   H2O + acetyl-CoA(4-) + oxaloacetate <-> H(+) + CoA + citrate  (intracellular)
   Genes: HMPREF0573_RS04715 or MetaCyc_GH17_991_MONOMER

19. citrate hydro-lyase (cis-aconitate-forming), EC 4.2.1.3, 4.2.1.4
   H2O + cis-aconitate(3-) <-> citrate  (intracellular)
   Genes: acnA or MetaCyc_GH17_1826_MONOMER

20. acetyl-CoA:oxaloacetate C-acetyltransferase [(pro-S)-carboxymethyl-forming, ADP-phosphorylating], EC 2.3.3.8, 4.1.3.6
   CoA + citrate + ATP <-> acetyl-CoA(4-) + oxaloacetate + ADP + phosphate  (intracellular)
   Genes: HMPREF0573_RS04715

21. (S)-malate:NAD+ oxidoreductase, EC 1.1.1.299, 1.1.1.37, 1.1.1.38
   H(+) + NADH(2-) + oxaloacetate <-> NAD(+) + (S)-malate  (intracellular)
   Genes: HMPREF0573_RS01305 or MetaCyc_GH17_278_MONOMER

22. (S)-malate hydro-lyase (fumarate-forming), EC 4.2.1.2
   H2O + fumarate(2-) <-> (S)-malate  (intracellular)
   Genes: HMPREF0573_RS01145 or MetaCyc_GH17_238_MONOMER

23. Succinate:ubiquinone oxidoreductase, EC 1.3.5.1
   succinate(2-) + Ubiquinone <-> Ubiquinol + fumarate(2-)  (intracellular)
   Genes: HMPREF0573_RS01365 or HMPREF0573_RS01370 or HMPREF0573_RS01375

24. Isocitrate:NADP+ oxidoreductase, EC 1.1.1.42
   H(+) + oxalatosuccinate(3-) + NADPH <-> NADP(+) + isocitrate(3-)  (intracellular)
   Genes: HMPREF0573_RS00565

25. isocitrate hydro-lyase (cis-aconitate-forming), EC 4.2.1.3
   H2O + cis-aconitate(3-) <-> isocitrate(3-)  (intracellular)
   Genes: acnA

Subsystem: Citrate cycle (TCA cycle)